Ubiquinone and other terpenoid-quinone biosynthesis in Saccharomyces cerevisiae
Subsystem of Saccharomyces_cerevisiae_(baker's_yeast)_SEED_model (yw595/SEED), a genome-scale metabolic model of Saccharomyces cerevisiae. It holds 6 reactions and 2 genes.
The model file names no subsystems; reactions are grouped by the subsystem or pathway that their identifiers have in BiGG, VMH, KEGG or MetaCyc, so a group may be only a fragment of its pathway.

- Chorismate -> Pyruvate + 4-Hydroxybenzoate in the cytosol. chorismate pyruvate-lyase (4-hydroxybenzoate-forming) (EC 4.1.3.40), encoded by YKL211CorYER090W.
- 2-Oxoglutarate + L-Tyrosine <-> L-Glutamate + p-hydroxyphenylpyruvate in the cytosol. L-Tyrosine:2-oxoglutarate aminotransferase (EC 2.6.1.1, 2.6.1.9), encoded by AAT2 [YLR027C].
- 2-Oxoglutarate + L-Tyrosine <-> L-Glutamate + p-hydroxyphenylpyruvate in the cytosol. L-Tyrosine:2-oxoglutarate aminotransferase (EC 2.6.1.1, 2.6.1.9), encoded by AAT2 [YLR027C].
- 2-Oxoglutarate + L-Tyrosine <-> L-Glutamate + p-hydroxyphenylpyruvate in the cytosol. L-Tyrosine:2-oxoglutarate aminotransferase (EC 2.6.1.1, 2.6.1.9), encoded by AAT2 [YLR027C].
- 2-Oxoglutarate + L-Tyrosine <-> L-Glutamate + p-hydroxyphenylpyruvate in the cytosol. L-Tyrosine:2-oxoglutarate aminotransferase (EC 2.6.1.1, 2.6.1.9), encoded by AAT2 [YLR027C].
- O2 + p-hydroxyphenylpyruvate -> CO2 + Homogentisate in the cytosol. 4-Hydroxyphenylpyruvate:oxygen oxidoreductase (EC 1.13.11.27), encoded by unknown gene.